Transport, extracellular in an organism or community that the file does not name
Subsystem of SRR9275321.asm1 (Gibbons-Lab/2021_microbiome_course_data), a genome-scale metabolic model of an organism or community that the file does not name. It holds 45 reactions and 28 genes.
The model file names no subsystems; reactions are grouped by the subsystem or pathway that their identifiers have in BiGG, VMH, KEGG or MetaCyc, so a group may be only a fragment of its pathway.

1. L arabinitol transport via passive diffusion (ABTt)
   L Arabinitol [extracellular space] ⇌ L Arabinitol [cytosol]

2. 4 aminobutyrate reversible transport in via proton symport (ABUTt2r)
   4-Aminobutanoate [extracellular space] + H+ [extracellular space] → 4-Aminobutanoate [cytosol] + H+ [cytosol]
   Genes: k141_22_31

3. Acetaldehyde reversible transport (ACALDt)
   Acetaldehyde [extracellular space] ⇌ Acetaldehyde [cytosol]
   Genes: none (spontaneous)

4. N-acetyl-D-mannosamine transport via PTS (ACMANApts)
   N-Acetyl-D-mannosamine [extracellular space] + Phosphoenolpyruvate [cytosol] → N-Acetyl-D-mannosamine 6-phosphate [cytosol] + Pyruvate [cytosol]
   Genes: k141_8_16

5. N-acetylneuraminate proton symport (ACNAMt2)
   N-Acetylneuraminate [extracellular space] + H+ [extracellular space] → N-Acetylneuraminate [cytosol] + H+ [cytosol]
   Genes: k141_9_3

6. 2 oxoglutarate reversible transport via symport (AKGt2r)
   2-Oxoglutarate [extracellular space] + H+ [extracellular space] → 2-Oxoglutarate [cytosol] + H+ [cytosol]
   Genes: k141_33_354 or k141_38_92

7. L alanine reversible transport via proton symport (ALAt2r)
   L-Alanine [extracellular space] + H+ [extracellular space] → L-Alanine [cytosol] + H+ [cytosol]
   Genes: k141_38_103

8. Alanine-Sodium symporter (ALAt4)
   L-Alanine [extracellular space] + Sodium [extracellular space] → L-Alanine [cytosol] + Sodium [cytosol]
   Genes: k141_33_184 or k141_38_103

9. L arganine reversible transport via proton symport (ARGt2r)
   L-Arginine [extracellular space] + H+ [extracellular space] → L-Arginine [cytosol] + H+ [cytosol]
   Genes: k141_22_31 or k141_33_184

10. ARGtiDF (ARGt5r)
   L-Arginine [extracellular space] ⇌ L-Arginine [cytosol]
   Genes: k141_33_184

11. Benzoate transport (diffusion) (BZt)
   Benzoate [extracellular space] ⇌ Benzoate [cytosol]
   Genes: none (spontaneous)

12. CO2 transporter via diffusion (CO2t)
   CO2 [extracellular space] ⇌ CO2 [cytosol]
   Genes: none (spontaneous)

13. Deoxyribose transport via ABC system (DRIBabc)
   ATP [cytosol] + Deoxyribose [extracellular space] + H2O [cytosol] → ADP [cytosol] + Deoxyribose [cytosol] + H+ [cytosol] + Phosphate [cytosol]
   Genes: k141_33_84 and k141_33_86 and k141_33_87

14. Ethanolamine transport via diffusion  extracellular (ETHAt)
   Ethanolamine [extracellular space] ⇌ Ethanolamine [cytosol]

15. Iron  II  transport (FE2t)
   Fe2+ [extracellular space] → Fe2+ [cytosol]
   Genes: k141_33_54 or k141_37_8

16. Glycoaldehydye reversible transport (GCALDt)
   Glycolaldehyde [extracellular space] ⇌ Glycolaldehyde [cytosol]

17. Glyceraldehyde facilitated diffusion (GLYALDt)
   D-Glyceraldehyde [extracellular space] ⇌ D-Glyceraldehyde [cytosol]
   Genes: k141_22_103

18. Glycolate transport via diffusion (GLYCLTt)
   Glycolate [extracellular space] ⇌ Glycolate [cytosol]

19. Glycerol transport via channel (GLYCt)
   Glycerol [cytosol] ⇌ Glycerol [extracellular space]
   Genes: k141_22_103

20. Glycine reversible transport via proton symport (GLYt2r)
   Glycine [extracellular space] + H+ [extracellular space] → Glycine [cytosol] + H+ [cytosol]
   Genes: k141_38_103 or k141_38_96

21. Guanine reversible transport via proton symport (GUAt2r)
   Guanine [extracellular space] + H+ [extracellular space] → Guanine [cytosol] + H+ [cytosol]
   Genes: k141_36_113

22. H2O transport via diffusion (H2Ot)
   H2O [extracellular space] ⇌ H2O [cytosol]
   Genes: k141_22_103 (can also be spontaneous)

23. Hypoxanthine reversible transport via proton symport (HXANt2r)
   H+ [extracellular space] + Hypoxanthine [extracellular space] → H+ [cytosol] + Hypoxanthine [cytosol]
   Genes: k141_36_113

24. Potassium reversible transport  via proton symport (Kt2r)
   H+ [extracellular space] + Potassium [extracellular space] → H+ [cytosol] + Potassium [cytosol]
   Genes: k141_34_30 or k141_34_31

25. L lysine reversible transport via proton symport (LYSt2r)
   H+ [extracellular space] + L-Lysine [extracellular space] → H+ [cytosol] + L-Lysine [cytosol]
   Genes: k141_22_31

26. LYStiDF (LYSt5r)
   L-Lysine [extracellular space] ⇌ L-Lysine [cytosol]
   Genes: k141_22_31 or k141_33_184

27. Maltotetraose transport via ABC system (MALTTTRabc), EC 3.6.3
   ATP [cytosol] + H2O [cytosol] + Maltotetraose [extracellular space] → ADP [cytosol] + H+ [cytosol] + Maltotetraose [cytosol] + Phosphate [cytosol]
   Genes: k141_35_15 and k141_35_16

28. Maltose transport in via proton symport (MALTt2)
   H+ [extracellular space] + Maltose [extracellular space] → H+ [cytosol] + Maltose [cytosol]
   Genes: k141_9_3

29. D mannose transport in via proton symport (MANt2)
   H+ [extracellular space] + D-Mannose [extracellular space] → H+ [cytosol] + D-Mannose [cytosol]
   Genes: k141_34_365 or k141_35_41 or k141_9_3

30. Nicotinic acid transport (NACt)
   Nicotinate [extracellular space] ⇌ Nicotinate [cytosol]

31. Sodium proton antiporter  HNA is 11 (NAt3_1)
   H+ [extracellular space] + Sodium [cytosol] → H+ [cytosol] + Sodium [extracellular space]
   Genes: k141_33_79 or k141_38_98 or k141_9_44

32. Ammonia reversible transport (NH4t)
   Ammonium [extracellular space] ⇌ Ammonium [cytosol]
   Genes: k141_38_131

33. Octadecenoate  n C181  transport in via uniport (OCDCEAt)
   Octadecenoate (n-C18:1) [extracellular space] ⇌ Octadecenoate (n-C18:1) [cytosol]

34. Phenylacetaldehyde transport  extracellular (PACALDt)
   Phenylacetaldehyde [cytosol] ⇌ Phenylacetaldehyde [extracellular space]

35. Heme transport (PHEMEt)
   Protoheme [extracellular space] ⇌ Protoheme [cytosol]

36. L proline reversible transport via proton symport (PROt2r)
   H+ [extracellular space] + L-Proline [extracellular space] → H+ [cytosol] + L-Proline [cytosol]
   Genes: k141_38_35 or k141_38_96

37. Na+/Proline-L symporter (PROt4)
   Sodium [extracellular space] + L-Proline [extracellular space] → Sodium [cytosol] + L-Proline [cytosol]
   Genes: k141_38_35

38. Spermidine transport in via proton antiport (SPMDt3i)
   H+ [extracellular space] + Spermidine [cytosol] → H+ [cytosol] + Spermidine [extracellular space]

39. Sucrose transport in via proton symport (SUCRt2)
   H+ [extracellular space] + Sucrose [extracellular space] → H+ [cytosol] + Sucrose [cytosol]
   Genes: k141_9_3

40. Uracil transport via facilated diffusion (URAt)
   Uracil [extracellular space] ⇌ Uracil [cytosol]
   Genes: k141_33_35

41. Urea transport via facilitate diffusion (UREAt)
   Urea [extracellular space] ⇌ Urea [cytosol]
   Genes: k141_22_103

42. D xylose reversible transport (XYLt)
   D-Xylose [extracellular space] ⇌ D-Xylose [cytosol]
   Genes: k141_34_365

43. Ornithine transport via diffusion (ORNt)
   Ornithine [extracellular space] ⇌ Ornithine [cytosol]
   Genes: k141_33_184

44. Putrescine/ornithine antiporter (PTRCORNt7)
   Ornithine [cytosol] + Putrescine [extracellular space] ⇌ Ornithine [extracellular space] + Putrescine [cytosol]
   Genes: k141_36_127

45. Orntithine reversible transport in via proton symport (ORNt2r)
   H+ [extracellular space] + Ornithine [extracellular space] → H+ [cytosol] + Ornithine [cytosol]
   Genes: k141_22_31